De Novo Triacylglycerol Biosynthesis TG(16:0/22:5(7Z,10Z,13Z,16Z,19Z)/20:3(8Z,11Z,14Z)) (SMP0159298)

Organism: Bos taurus
Category: Metabolite Pathway / Metabolic
Propagated by homology from SMP0032830

Summary
A triglyceride (TG, triacylglycerol, TAG, or triacylglyceride) is an ester derived from glycerol and three fatty acids. Triglycerides are the main constituents of body fat in humans and other animals, as well as vegetable fat. They are also present in the blood to enable the bidirectional transference of adipose fat and blood glucose from the liver, and are a major component of human skin oils. (Wikipedia) De novo biosynthesis of triglycerides is also known as the phosphatidic acid pathway, and it is mainly associated with the liver and adipose tissue. All membrane-localized enzymes are coloured dark green in the image. First, dihydroxyacetone phosphate (or glycerone phosphate) from glycolysis is used by the cytosolic enzyme glycerol-3-phosphate dehydrogenase [NAD(+)] to synthesize sn-glycerol 3-phosphate. Second, the mitochondrial outer membrane enzyme glycerol-3-phosphate acyltransferase esterifies an acyl-group to the sn-1 position of sn-glycerol 3-phosphate to form 1-acyl-sn-glycerol 3-phosphate (lysophosphatidic acid or LPA). The next three steps are localized to the endoplasmic reticulum membrane. The enzyme 1-acyl-sn-glycerol-3-phosphate acyltransferase converts LPA into phosphatidic acid (1,2-diacyl-sn-glycerol 3-phosphate) by esterifying an acyl-group to the sn-2 position of the glycerol backbone. Next, magnesium-dependent phosphatidate phosphatase catalyzes the conversion of phosphatidic acid into diacylglycerol. Last, the enzyme diacylglycerol O-acyltransferase synthesizes triacylglycerol from diacylglycerol and a fatty acyl-CoA.

Proteins
Glycerol-3-phosphate dehydrogenase [NAD(+)], cytoplasmic (GPD1, Q5EA88)

Metabolites
Clupanodonoyl-CoA; Coenzyme A; DG(16:0/22:5(7Z,10Z,13Z,16Z,19Z)/0:0); Dihomo-γ-Linolenoyl-CoA; Dihydroxyacetone phosphate; Glycerol 3-phosphate; Hydrogen Ion; LysoPA(16:0/0:0); NAD; NADH; PA(16:0/22:5(7Z,10Z,13Z,16Z,19Z)); Phosphate; TG(16:0/22:5(7Z,10Z,13Z,16Z,19Z)/20:3(8Z,11Z,14Z)); Water

Reactions among these elements
1. Dihydroxyacetone phosphate + NADH => Glycerol 3-phosphate + NAD; catalysed by Glycerol-3-phosphate dehydrogenase [NAD(+)], cytoplasmic (GPD1)
2. LysoPA(16:0/0:0) + Clupanodonoyl-CoA => Coenzyme A + PA(16:0/22:5(7Z,10Z,13Z,16Z,19Z)); catalysed by 1-Acyl-sn-glycerol-3-phosphate acyltransferase (AGPAT1)
3. PA(16:0/22:5(7Z,10Z,13Z,16Z,19Z)) + Water => DG(16:0/22:5(7Z,10Z,13Z,16Z,19Z)/0:0) + Phosphate; catalysed by Phosphatidate phosphatase
4. DG(16:0/22:5(7Z,10Z,13Z,16Z,19Z)/0:0) + Dihomo-γ-Linolenoyl-CoA => TG(16:0/22:5(7Z,10Z,13Z,16Z,19Z)/20:3(8Z,11Z,14Z)) + Coenzyme A; catalysed by Diacylglycerol O-acyltransferase

References
PMID 16305752, PMID 16276094, PMID 11860120, PMID 19393038, PMID 11827942, PMID 12077321